Thiamine metabolism in an organism or community that the file does not name
Subsystem of SRR9275399.asm1 (Gibbons-Lab/2021_microbiome_course_data), a genome-scale metabolic model of an organism or community that the file does not name. It holds 4 reactions and 3 genes.
The model file names no subsystems; reactions are grouped by the subsystem or pathway that their identifiers have in BiGG, VMH, KEGG or MetaCyc, so a group may be only a fragment of its pathway.

1. 4 amino 5 hydroxymethyl 2 methylpyrimidine synthetase (AHMMPS)
   5-amino-1-(5-phospho-D-ribosyl)imidazole + 2 H+ → 4-Amino-5-hydroxymethyl-2-methylpyrimidine + Glycolaldehyde + Phosphate  (cytosol)
   Genes: k79_86_47

2. Thiamin phosphatase (THMP), EC 3.1.3.2
   H2O + Thiamin monophosphate → Phosphate + Thiamin  (cytosol)

3. Thiamine diphosphokinase (TMDPK), EC 2.7.6.2
   ATP + Thiamin → AMP + H+ + Thiamine diphosphate  (cytosol)
   Genes: k79_301_5

4. Thiazole synthesis from xylulose (THZSN_1)
   L-Cysteine + 1-deoxy-D-xylulose + Oxidized ferredoxin + L-Tyrosine → 4-Hydroxy-benzyl alcohol + 4-Methyl-5-(2-hydroxyethyl)-thiazole + CO2 + Reduced ferredoxin + H2O + 2 H+ + Ammonium + Pyruvate  (cytosol)
   Genes: k79_86_48

Genes: k79_86_47, k79_86_48, k79_301_5